Path2Models BMID000000140583: Chlorocyclohexane and chlorobenzene degradation
Organism: Burkholderia mallei (strain SAVP1)
22 reactions and 19 genes.
The model assigns no subsystems; reactions are grouped by the KEGG pathway of their KEGG reaction, so a group may be only a fragment of its pathway. Arrows are two-way because the pipeline did not curate directions.

1. R06851, EC 1.14.13.-
   H2O + NADP(+) + benzene-1,2,4-triol ⇌ H(+) + hydroquinone + dioxygen + NADPH  (intracellular)
   Genes: BMASAVP1_1023 or BMASAVP1_1683 or BMASAVP1_A0653

2. catechol:oxygen 1,2-oxidoreductase, EC 1.13.11.1
   2 H(+) + 2-chloro-cis,cis-muconate(2-) ⇌ 3-chlorocatechol + dioxygen  (intracellular)
   Genes: BMASAVP1_1374

3. catechol:oxygen 1,2-oxidoreductase, EC 1.13.11.1
   H(+) + 2,3,5-trichloro-cis,cis-muconate(2-) ⇌ dioxygen + 3,4,6-trichlorocatechol  (intracellular)
   Genes: BMASAVP1_1374

4. benzene,NADH:oxygene 1,2-oxidoreductase, EC 1.14.12.3
   H(+) + NADH(2-) + benzene + dioxygen ⇌ cis-1,2-dihydrobenzene-1,2-diol + NAD(+)  (intracellular)
   Genes: BMASAVP1_0309 or BMASAVP1_0321 or BMASAVP1_1380 or BMASAVP1_1381

5. R05448, EC 1.14.13.-
   H2O + 2,6-dichloro-p-hydroquinone + NAD(+) ⇌ H(+) + NADH(2-) + dioxygen + 2,6-dichlorophenol  (intracellular)
   Genes: BMASAVP1_1023 or BMASAVP1_1683 or BMASAVP1_A0653

6. R05449, EC 1.14.13.-
   H2O + 2,6-dichloro-p-hydroquinone + Cl(-) + 2 NAD(+) ⇌ H(+) + 2 NADH(2-) + dioxygen + 2,4,6-trichlorophenol  (intracellular)
   Genes: BMASAVP1_1023 or BMASAVP1_1683 or BMASAVP1_A0653

7. R05446, EC 1.14.13.-
   H2O + Cl(-) + 5-chlorohydroxyquinol + 2 NAD(+) ⇌ H(+) + 2 NADH(2-) + 2,5-dichloro-p-quinol + dioxygen  (intracellular)
   Genes: BMASAVP1_0309 or BMASAVP1_1381

8. R05355, EC 1.3.1.32
   Cl(-) + maleylacetate + NAD(+) ⇌ NADH(2-) + 2-chloromaleylacetate  (intracellular)

9. R05511, EC 3.1.1.45
   H2O + cis-2-chloro-4-carboxylatomethylenebut-2-en-1,4-olide ⇌ H(+) + 2-chloromaleylacetate  (intracellular)
   Genes: BMASAVP1_1506 or BMASAVP1_A3413

10. R05408, EC 1.13.11.-
   H2O + 2,6-dichloro-p-hydroquinone + dioxygen ⇌ 2 H(+) + 2-chloromaleylacetate + Cl(-)  (intracellular)

11. Chloroacetic acid halidohydrolase, EC 3.8.1.10, 3.8.1.2, 3.8.1.3, 3.8.1.9
   H(+) + glycolate + Cl(-) ⇌ chloroacetate + H2O  (intracellular)
   Genes: BMASAVP1_0669 or BMASAVP1_1404 or BMASAVP1_A2091 or MetaCyc_GHFL_2091_MONOMER or MetaCyc_GHFL_4935_MONOMER

12. R05390, EC 5.5.1.1
   H(+) + 3-chloro-cis,cis-muconate(2-) ⇌ CO(2) + Cl(-) + protoanemonin  (intracellular)
   Genes: BMASAVP1_1375

13. Protoanemonin lactonohydrolase, EC 3.1.1.45
   H2O + protoanemonin ⇌ H(+) + cis-Acetylacrylate  (intracellular)
   Genes: BMASAVP1_1506 or BMASAVP1_A3413

14. Pentachlorophenol,NADPH:oxygen oxidoreductase (hydroxylating, dechloronating), EC 1.14.13.50
   H2O + Cl(-) + 2 NADP(+) + Tetrachlorohydroquinone ⇌ H(+) + pentachlorophenolate + dioxygen + 2 NADPH  (intracellular)
   Genes: MetaCyc_GHFL_2598_MONOMER

15. R04258, EC 1.13.11.1
   2 H(+) + 3-chloro-cis,cis-muconate(2-) ⇌ 4-chlorocatechol + dioxygen  (intracellular)
   Genes: BMASAVP1_1374

16. tetrachlorocatechol:oxygen 1,2-oxidoreductase, EC 1.13.11.1
   H(+) + tetrachloro-cis,cis-muconate(2-) ⇌ dioxygen + tetrachlorocatechol  (intracellular)
   Genes: BMASAVP1_1374

17. R05403, EC 2.5.1.-
   H(+) + glutathione disulfide(2-) + 2,6-dichloro-p-hydroquinone + Cl(-) ⇌ 2,3,6-trichlorohydroquinone + 2 glutathione  (intracellular)

18. R05402, EC 2.5.1.-
   H(+) + glutathione disulfide(2-) + Cl(-) + 2,3,6-trichlorohydroquinone ⇌ 2 glutathione + Tetrachlorohydroquinone  (intracellular)

19. 4-carboxymethylenebut-2-en-4-olide lactonohydrolase, EC 3.1.1.45
   H2O + trans-dienelactone ⇌ H(+) + maleylacetate  (intracellular)
   Genes: BMASAVP1_1506 or BMASAVP1_A3413 or MetaCyc_GHFL_5037_MONOMER or MetaCyc_GHFL_3412_MONOMER

20. 4-Carboxymethylenebut-2-en-4-olide lactonohydrolase, EC 3.1.1.45
   H2O + 4-carboxylatomethylenebut-2-en-4-olide ⇌ H(+) + maleylacetate  (intracellular)
   Genes: BMASAVP1_1506 or BMASAVP1_A3413 or MetaCyc_GHFL_5037_MONOMER or MetaCyc_GHFL_3412_MONOMER

21. 4-carboxymethylenebut-2-en-4-olide lactonohydrolase, EC 3.1.1.45
   H2O + 2,5-dichloro-trans-dienelactone ⇌ H(+) + 2,5-dichloro-4-oxohex-2-enedioate(2-)  (intracellular)
   Genes: BMASAVP1_1506 or BMASAVP1_A3413

22. 2,3,5-trichlorodienelactone lactonohydrolase, EC 3.1.1.45
   H2O + 2,3,5-Trichlorodienelactone ⇌ H(+) + 2,3,5-trichloromaleylacetic acid  (intracellular)
   Genes: BMASAVP1_1506 or BMASAVP1_A3413

Genes: BMASAVP1_1023, BMASAVP1_1683, BMASAVP1_A0653, BMASAVP1_1506, BMASAVP1_A3413, MetaCyc_GHFL_5037_MONOMER, MetaCyc_GHFL_3412_MONOMER, BMASAVP1_1374, BMASAVP1_0669, BMASAVP1_1404, BMASAVP1_A2091, MetaCyc_GHFL_2091_MONOMER, MetaCyc_GHFL_4935_MONOMER, BMASAVP1_0309, BMASAVP1_0321, BMASAVP1_1380, BMASAVP1_1381, BMASAVP1_1375, MetaCyc_GHFL_2598_MONOMER